# Ascorbate and aldarate metabolism - Synechococcus sp. WH 7803
KEGG pathway syx00053
Organism: Synechococcus sp. WH 7803 (Prokaryotes > Bacteria > Cyanobacteriota > Synechococcus)
Derived from the reference map by orthology, which does not show that the pathway is active here.
Class: Metabolism > Carbohydrate metabolism

UDP-GlcA/GalA biosynthesis, UDP-Glc => UDP-GlcA => UDP-GalA (module M00999, complete in this genome)
1) UDP-glucose => UDP-glucuronate. UDP-glucose + H2O + 2 NAD+ <=> UDP-glucuronate + 2 NADH + 2 H+ (R00286, EC 1.1.1.22). Catalysed by UDPglucose 6-dehydrogenase: ugd (SynWH7803_0244).
2) UDP-glucuronate <=> UDP-D-galacturonate (R01385, EC 5.1.3.6). Catalysed by UDP-glucuronate 4-epimerase: SynWH7803_0245.

Further reactions
  L-Gulonate <=> L-Gulono-1,4-lactone. L-Gulono-1,4-lactone + H2O <=> L-Gulonate (R02933, EC 3.1.1.17). Catalysed by gluconolactonase: SynWH7803_0722.
  D-Glucuronolactone <=> D-Glucarate. D-Glucuronolactone + NAD+ + 2 H2O <=> D-Glucarate + NADH + H+ (R02957, EC 1.2.1.3). Catalysed by aldehyde dehydrogenase (NAD+): SynWH7803_0544.
  2,5-Dioxopentanoate <=> 2-Oxoglutarate. 2,5-Dioxopentanoate + NADP+ + H2O <=> 2-Oxoglutarate + NADPH + H+ (R00264, EC 1.2.1.3). Catalysed by aldehyde dehydrogenase (NAD+): SynWH7803_0544.

Modules complete in this genome
  UDP-GlcA/GalA biosynthesis, UDP-Glc => UDP-GlcA => UDP-GalA (M00999)
